AGORA 1.03 Bifidobacterium gallicum DSM 20093: Glycerophospholipid metabolism
Organism: Bifidobacterium gallicum DSM 20093
90 reactions and 11 genes.

reaction | equation | compartment | EC | gene rule | PMID
myristoyl-1-acylglycerol-3-phosphate O-acyltransferase | 1-tetradecanoyl-sn-glycerol 3-phosphate + Tetradecanoyl-CoA (n-C14:0CoA) → CoA + 1,2-ditetradecanoyl-sn-glycerol 3-phosphate | cytosol | - | 561180.4.peg.403 or 561180.4.peg.825 | -
CDP-diacylglycerol synthetase (n-C14:0) | CTP + H+ + 1,2-ditetradecanoyl-sn-glycerol 3-phosphate → CDP-1,2-ditetradecanoylglycerol + Diphosphate | cytosol | 2.7.7.41 | 561180.4.peg.596 | -
Phosphatidylglycerol synthase (n-C14:0) | CDP-1,2-ditetradecanoylglycerol + Glycerol 3-phosphate → CMP + H+ + Phosphatidylglycerophosphate (ditetradecanoyl, n-C14:0) | cytosol | - | 561180.4.peg.391 or 561180.4.peg.567 or 561180.4.peg.583 | -
palmitoyl-1-acylglycerol-3-phosphate O-acyltransferase | 1-hexadecanoyl-sn-glycerol 3-phosphate + Palmitoyl-CoA (n-C16:0CoA) → CoA + 1,2-dihexadecanoyl-sn-glycerol 3-phosphate | cytosol | - | 561180.4.peg.403 or 561180.4.peg.825 | -
CDP-diacylglycerol synthetase (n-C16:0) | CTP + H+ + 1,2-dihexadecanoyl-sn-glycerol 3-phosphate → CDP-1,2-dihexadecanoylglycerol + Diphosphate | cytosol | 2.7.7.41 | 561180.4.peg.596 | -
Phosphatidylglycerol synthase (n-C16:0) | CDP-1,2-dihexadecanoylglycerol + Glycerol 3-phosphate → CMP + H+ + Phosphatidylglycerophosphate (dihexadecanoyl, n-C16:0) | cytosol | 2.7.8.5 | 561180.4.peg.391 or 561180.4.peg.567 or 561180.4.peg.583 | -
stearoyl-1-acylglycerol-3-phosphate O-acyltransferase | 1-octadecanoyl-sn-glycerol 3-phosphate + Stearoyl-CoA (n-C18:0CoA) → CoA + 1,2-dioctadecanoyl-sn-glycerol 3-phosphate | cytosol | - | 561180.4.peg.403 or 561180.4.peg.825 | -
CDP-diacylglycerol synthetase (n-C18:0) | CTP + H+ + 1,2-dioctadecanoyl-sn-glycerol 3-phosphate → CDP-1,2-dioctadecanoylglycerol + Diphosphate | cytosol | 2.7.7.41 | 561180.4.peg.596 | -
Phosphatidylglycerol synthase (n-C18:0) | CDP-1,2-dioctadecanoylglycerol + Glycerol 3-phosphate → CMP + H+ + Phosphatidylglycerophosphate (dioctadecanoyl, n-C18:0) | cytosol | 2.7.8.5 | 561180.4.peg.391 or 561180.4.peg.567 or 561180.4.peg.583 | -
anteisopentadecanoyl-1-acylglycerol-3-phosphate O-acyltransferase | 1-anteisopentadecanoyl-sn-glycerol 3-phosphate (12-methyl-tetradecanoyl, anteiso-C15) + fa4coa,Anteiso-C15:0 CoA Anteisopentadecanoyl-CoA → CoA + H+ + 1,2-dianteisopentadecanoyl-sn-glycerol 3-phosphate (12-methyl-tetradecanoyl, anteiso-C15) | cytosol | - | 561180.4.peg.403 or 561180.4.peg.825 | -
anteisopentadecanoyl-phosphatidate cytidylyltransferase | CTP + H+ + 1,2-dianteisopentadecanoyl-sn-glycerol 3-phosphate (12-methyl-tetradecanoyl, anteiso-C15) → CDP-1,2-dianteisopentadecanoylglycerol (12-methyl-tetradecanoyl, anteiso-C15) + Diphosphate | cytosol | - | 561180.4.peg.596 | -
anteisopentadecanoyl-CDPdiacylglycerolsn-glycerol-3-phosphate 3-phosphatidyltransferase | CDP-1,2-dianteisopentadecanoylglycerol (12-methyl-tetradecanoyl, anteiso-C15) + Glycerol 3-phosphate → CMP + H+ + Phosphatidylglycerophosphate (12-methyl-tetradecanoyl, anteiso-C15) | cytosol | - | 561180.4.peg.391 or 561180.4.peg.567 or 561180.4.peg.583 | -
anteisoheptadecanoyl-1-acylglycerol-3-phosphate O-acyltransferase | 1-anteisoheptadecanoyl-sn-glycerol 3-phosphate (14-methyl-hexadecanoyl, anteiso-C17) + fa12coa,Anteiso-C17:0 CoA Anteisoheptadecanoyl-CoA → CoA + 1,2-dianteisoheptadecanoyl-sn-glycerol 3-phosphate (14-methyl-hexadecanoyl, anteiso-C17) | cytosol | - | 561180.4.peg.403 or 561180.4.peg.825 | -
anteisoheptadecanoyl-phosphatidate cytidylyltransferase | CTP + H+ + 1,2-dianteisoheptadecanoyl-sn-glycerol 3-phosphate (14-methyl-hexadecanoyl, anteiso-C17) → CDP-1,2-dianteisoheptadecanoylglycerol (14-methyl-hexadecanoyl, anteiso-C17) + Diphosphate | cytosol | - | 561180.4.peg.596 | -
anteisoheptadecanoyl-CDPdiacylglycerolsn-glycerol-3-phosphate 3-phosphatidyltransferase | CDP-1,2-dianteisoheptadecanoylglycerol (14-methyl-hexadecanoyl, anteiso-C17) + Glycerol 3-phosphate → CMP + H+ + Phosphatidylglycerophosphate (14-methyl-hexadecanoyl, anteiso-C17) | cytosol | - | 561180.4.peg.391 or 561180.4.peg.567 or 561180.4.peg.583 | -
isotetradecanoyl-1-acylglycerol-3-phosphate O-acyltransferase | 1-isotetradecanoyl-sn-glycerol 3-phosphate (12-methyl-tridecanoyl, iso-C14) + fa1coa,Iso-C14:0 CoA Isotetradecanoyl-CoA → CoA + H+ + 1,2-diisotetradecanoyl-sn-glycerol 3-phosphate (12-methyl-tridecanoyl, iso-C14) | cytosol | - | 561180.4.peg.403 or 561180.4.peg.825 | -
isotetradecanoyl-phosphatidate cytidylyltransferase | CTP + H+ + 1,2-diisotetradecanoyl-sn-glycerol 3-phosphate (12-methyl-tridecanoyl, iso-C14) → CDP-1,2-diisotetradecanoylglycerol (12-methyl-tridecanoyl, iso-C14) + Diphosphate | cytosol | - | 561180.4.peg.596 | -
isotetradecanoyl-CDPdiacylglycerolsn-glycerol-3-phosphate 3-phosphatidyltransferase | CDP-1,2-diisotetradecanoylglycerol (12-methyl-tridecanoyl, iso-C14) + Glycerol 3-phosphate → CMP + H+ + Phosphatidylglycerophosphate (12-methyltridecanoyl, iso-C14) | cytosol | - | 561180.4.peg.391 or 561180.4.peg.567 or 561180.4.peg.583 | -
isopentadecanoyl-1-acylglycerol-3-phosphate O-acyltransferase | 1-isopentadecanoyl-sn-glycerol 3-phosphate (13-methyl-tetradecanoyl, iso-C15) + fa3coa,Iso-C15:0 CoA Isopentadecanoyl-CoA → CoA + H+ + 1,2-diisopentadecanoyl-sn-glycerol 3-phosphate (13-methyl-tetradecanoyl, iso-C15) | cytosol | - | 561180.4.peg.403 or 561180.4.peg.825 | -
isopentadecanoyl-phosphatidate cytidylyltransferase | CTP + H+ + 1,2-diisopentadecanoyl-sn-glycerol 3-phosphate (13-methyl-tetradecanoyl, iso-C15) → CDP-1,2-diisopentadecanoylglycerol (13-methyl-tetradecanoyl, iso-C15) + Diphosphate | cytosol | - | 561180.4.peg.596 | -
isopentadecanoyl-CDPdiacylglycerolsn-glycerol-3-phosphate 3-phosphatidyltransferase | CDP-1,2-diisopentadecanoylglycerol (13-methyl-tetradecanoyl, iso-C15) + Glycerol 3-phosphate → CMP + H+ + Phosphatidylglycerophosphate (13-methyltetradecanoyl, iso-C15) | cytosol | - | 561180.4.peg.391 or 561180.4.peg.567 or 561180.4.peg.583 | -
isohexadecanoyl-1-acylglycerol-3-phosphate O-acyltransferase | 1-isohexadecanoyl-sn-glycerol 3-phosphate (14-methyl-pentadecanoyl, iso-C16) + fa6coa,Iso-C16:0 CoA Isohexadecanoyl-CoA → CoA + H+ + 1,2-diisohexadecanoyl-sn-glycerol 3-phosphate (14-methyl-pentadecanoyl, iso-C16) | cytosol | - | 561180.4.peg.403 or 561180.4.peg.825 | -
isohexadecanoyl-phosphatidate cytidylyltransferase | CTP + H+ + 1,2-diisohexadecanoyl-sn-glycerol 3-phosphate (14-methyl-pentadecanoyl, iso-C16) → CDP-1,2-diisohexadecanoylglycerol (14-methyl-pentadecanoyl, iso-C16) + Diphosphate | cytosol | - | 561180.4.peg.596 | -
isohexadecanoyl-CDPdiacylglycerolsn-glycerol-3-phosphate 3-phosphatidyltransferase | CDP-1,2-diisohexadecanoylglycerol (14-methyl-pentadecanoyl, iso-C16) + Glycerol 3-phosphate → CMP + H+ + Phosphatidylglycerophosphate (14-methylpentadecanoyl, iso-C16) | cytosol | - | 561180.4.peg.391 or 561180.4.peg.567 or 561180.4.peg.583 | -
isoheptadecanoyl-1-acylglycerol-3-phosphate O-acyltransferase | 1-isoheptadecanoyl-sn-glycerol 3-phosphate (15-methyl-hexadecanoyl, iso-C17) + fa11coa, Iso-C17:0 CoA Isoheptadecanoyl-CoA → CoA + 1,2-diisoheptadecanoyl-sn-glycerol 3-phosphate (15-methyl-hexadecanoyl, iso-C17) | cytosol | - | 561180.4.peg.403 or 561180.4.peg.825 | -
isoheptadecanoyl-phosphatidate cytidylyltransferase | CTP + H+ + 1,2-diisoheptadecanoyl-sn-glycerol 3-phosphate (15-methyl-hexadecanoyl, iso-C17) → CDP-1,2-diisoheptadecanoylglycerol (15-methyl-hexadecanoyl, iso-C17) + Diphosphate | cytosol | - | 561180.4.peg.596 | -
isoheptadecanoyl-CDPdiacylglycerolsn-glycerol-3-phosphate 3-phosphatidyltransferase | CDP-1,2-diisoheptadecanoylglycerol (15-methyl-hexadecanoyl, iso-C17) + Glycerol 3-phosphate → CMP + H+ + Phosphatidylglycerophosphate (15-methyl-hexadecanoyl, iso-C17) | cytosol | - | 561180.4.peg.391 or 561180.4.peg.567 or 561180.4.peg.583 | -
1-tetradecanoyl-sn-glycerol 3-phosphate O-acyltransferase (n-C12:0) | 1-acyl-sn-glycerol 3-phosphate(2-) + Dodecanoyl-ACP (n-C12:0ACP) → acyl carrier protein + 1,2-didodecanoyl-sn-glycerol 3-phosphate | cytosol | 2.3.1.51 | 561180.4.peg.403 or 561180.4.peg.825 | -
CDP-diacylglycerol synthetase (n-C12:0) | CTP + H+ + 1,2-didodecanoyl-sn-glycerol 3-phosphate → CDP-1,2-didodecanoylglycerol + Diphosphate | cytosol | 2.7.7.41 | 561180.4.peg.596 | -
Phosphatidylglycerol synthase (n-C12:0) | CDP-1,2-didodecanoylglycerol + Glycerol 3-phosphate → CMP + H+ + Phosphatidylglycerophosphate (didodecanoyl, n-C12:0) | cytosol | 2.7.8.5 | 561180.4.peg.391 or 561180.4.peg.567 or 561180.4.peg.583 | -
1-tetradecanoyl-sn-glycerol 3-phosphate O-acyltransferase (n-C14:0) | 1-tetradecanoyl-sn-glycerol 3-phosphate + Myristoyl-ACP (n-C14:0ACP) → acyl carrier protein + 1,2-ditetradecanoyl-sn-glycerol 3-phosphate | cytosol | 2.3.1.51 | 561180.4.peg.403 or 561180.4.peg.825 | -
1-tetradec-7-enoyl-sn-glycerol 3-phosphate O-acyltransferase (n-C14:1) | 1-tetradec-7-enoyl-sn-glycerol 3-phosphate + cis-tetradec-7-enoyl-[acyl-carrier protein] (n-C14:1) → acyl carrier protein + 1,2-ditetradec-7-enoyl-sn-glycerol 3-phosphate | cytosol | 2.3.1.51 | 561180.4.peg.403 or 561180.4.peg.825 | -
CDP-diacylglycerol synthetase (n-C14:1) | CTP + H+ + 1,2-ditetradec-7-enoyl-sn-glycerol 3-phosphate → CDP-1,2-ditetradec-7-enoylglycerol + Diphosphate | cytosol | 2.7.7.41 | 561180.4.peg.596 | -
Phosphatidylglycerol synthase (n-C14:1) | CDP-1,2-ditetradec-7-enoylglycerol + Glycerol 3-phosphate → CMP + H+ + Phosphatidylglycerophosphate (ditetradec-7-enoyl, n-C14:1) | cytosol | - | 561180.4.peg.391 or 561180.4.peg.567 or 561180.4.peg.583 | -
1-hexadecanoyl-sn-glycerol 3-phosphate O-acyltransferase (n-C16:0) | 1-hexadecanoyl-sn-glycerol 3-phosphate + Palmitoyl-ACP (n-C16:0ACP) → acyl carrier protein + 1,2-dihexadecanoyl-sn-glycerol 3-phosphate | cytosol | 2.3.1.51 | 561180.4.peg.403 or 561180.4.peg.825 | -
1-hexadec-7-enoyl-sn-glycerol 3-phosphate O-acyltransferase (n-C16:1) | 1-hexadec-9-enoyl-sn-glycerol 3-phosphate + cis-hexadec-9-enoyl-[acyl-carrier protein] (n-C16:1) → acyl carrier protein + 1,2-dihexadec-9-enoyl-sn-glycerol 3-phosphate | cytosol | 2.3.1.51 | 561180.4.peg.403 or 561180.4.peg.825 | -
CDP-diacylglycerol synthetase (n-C16:1) | CTP + H+ + 1,2-dihexadec-9-enoyl-sn-glycerol 3-phosphate → CDP-1,2-dihexadec-9-enoylglycerol + Diphosphate | cytosol | 2.7.7.41 | 561180.4.peg.596 | -
Phosphatidylglycerol synthase (n-C16:1) | CDP-1,2-dihexadec-9-enoylglycerol + Glycerol 3-phosphate → CMP + H+ + Phosphatidylglycerophosphate (dihexadec-9-enoyl, n-C16:1) | cytosol | 2.7.8.5 | 561180.4.peg.391 or 561180.4.peg.567 or 561180.4.peg.583 | -
1-octadecanoyl-sn-glycerol 3-phosphate O-acyltransferase (n-C18:0) | 1-octadecanoyl-sn-glycerol 3-phosphate + Octadecanoyl-ACP (n-C18:0ACP) → acyl carrier protein + 1,2-dioctadecanoyl-sn-glycerol 3-phosphate | cytosol | 2.3.1.51 | 561180.4.peg.403 or 561180.4.peg.825 | -
1-octadec-7-enoyl-sn-glycerol 3-phosphate O-acyltransferase (n-C18:1) | 1-octadec-11-enoyl-sn-glycerol 3-phosphate + cis-octadec-11-enoyl-[acyl-carrier protein] (n-C18:1) → acyl carrier protein + 1,2-dioctadec-11-enoyl-sn-glycerol 3-phosphate | cytosol | 2.3.1.51 | 561180.4.peg.403 or 561180.4.peg.825 | -
CDP-diacylglycerol synthetase (n-C18:1) | CTP + H+ + 1,2-dioctadec-11-enoyl-sn-glycerol 3-phosphate → CDP-1,2-dioctadec-11-enoylglycerol + Diphosphate | cytosol | 2.7.7.41 | 561180.4.peg.596 | -
Phosphatidylglycerol synthase (n-C18:1) | CDP-1,2-dioctadec-11-enoylglycerol + Glycerol 3-phosphate → CMP + H+ + Phosphatidylglycerophosphate (dioctadec-11-enoyl, n-C18:1) | cytosol | 2.7.8.5 | 561180.4.peg.391 or 561180.4.peg.567 or 561180.4.peg.583 | -
Glycerophosphodiester Phosphodiesterase (Glycerophosphocholine) | sn-Glycero-3-phosphocholine + H2O → Choline + Glycerol 3-phosphate + H+ | cytosol | 3.1.4.2, 3.1.4.46 | 561180.4.peg.1245 or 561180.4.peg.1268 | -
Glycerol-3-Phosphate Dehydrogenase (NAD) | Glycerol 3-phosphate + NAD+ ⇌ Dihydroxyacetone phosphate + H+ + NADH | cytosol | 1.1.1.8, 1.1.1.94 | 561180.4.peg.824 | -
glycerol-3-phosphate dehydrogenase (NADP) | Glycerol 3-phosphate + NADP+ ⇌ Dihydroxyacetone phosphate + H+ + NADPH | cytosol | 1.1.1.94 | 561180.4.peg.824 | -
Lysophospholipase L1 (2-acylglycerophosphotidate, n-C12:0) | 1-acyl-sn-glycerol 3-phosphate(2-) + H2O → laurate + Glycerol 3-phosphate + H+ | cytosol | - | 561180.4.peg.1302 | -
Lysophospholipase L1 (2-acylglycerophosphotidate, n-C14:0) | 1-tetradecanoyl-sn-glycerol 3-phosphate + H2O → Glycerol 3-phosphate + H+ + tetradecanoate (n-C14:0) | cytosol | - | 561180.4.peg.1302 | -
Lysophospholipase L1 (2-acylglycerophosphotidate, n-C14:1) | 1-tetradec-7-enoyl-sn-glycerol 3-phosphate + H2O → Glycerol 3-phosphate + H+ + tetradecenoate (n-C14:1) | cytosol | - | 561180.4.peg.1302 | -
Lysophospholipase L1 (2-acylglycerophosphotidate, n-C16:0) | 1-hexadecanoyl-sn-glycerol 3-phosphate + H2O → Glycerol 3-phosphate + H+ + Hexadecanoate (n-C16:0) | cytosol | - | 561180.4.peg.1302 | -
Lysophospholipase L1 (2-acylglycerophosphotidate, n-C16:1) | 1-hexadec-9-enoyl-sn-glycerol 3-phosphate + H2O → Glycerol 3-phosphate + H+ + Hexadecenoate (n-C16:1) | cytosol | - | 561180.4.peg.1302 | -
Lysophospholipase L1 (2-acylglycerophosphotidate, n-C18:0) | 1-octadecanoyl-sn-glycerol 3-phosphate + H2O → Glycerol 3-phosphate + H+ + octadecanoate (n-C18:0) | cytosol | - | 561180.4.peg.1302 | -
Lysophospholipase L1 (2-acylglycerophosphotidate, n-C18:1) | 1-octadec-11-enoyl-sn-glycerol 3-phosphate + H2O → Glycerol 3-phosphate + H+ + octadecenoate (n-C18:1) | cytosol | - | 561180.4.peg.1302 | -
Lysophospholipase L1 (2-acylglycerophosphoethanolamine, n-C12:0) | 1-Acyl-sn-glycero-3-phosphoethanolamine (n-C12:0) + H2O → laurate + sn-Glycero-3-phosphoethanolamine + H+ | cytosol | - | 561180.4.peg.1302 | -
Glycerophosphodiester phosphodiesterase (Glycerophosphoethanolamine) | sn-Glycero-3-phosphoethanolamine + H2O → Ethanolamine + Glycerol 3-phosphate + H+ | cytosol | 3.1.4.2, 3.1.4.46 | 561180.4.peg.1245 or 561180.4.peg.1268 | -
Lysophospholipase L1 (2-acylglycerophosphoethanolamine, n-C14:0) | 1-Acyl-sn-glycero-3-phosphoethanolamine (n-C14:0) + H2O → sn-Glycero-3-phosphoethanolamine + H+ + tetradecanoate (n-C14:0) | cytosol | - | 561180.4.peg.1302 | -
Lysophospholipase L1 (2-acylglycerophosphoethanolamine, n-C14:1) | 1-Acyl-sn-glycero-3-phosphoethanolamine (n-C14:1) + H2O → sn-Glycero-3-phosphoethanolamine + H+ + tetradecenoate (n-C14:1) | cytosol | - | 561180.4.peg.1302 | -
Lysophospholipase L1 (2-acylglycerophosphoethanolamine, n-C16:0) | 1-Acyl-sn-glycero-3-phosphoethanolamine (n-C16:0) + H2O → sn-Glycero-3-phosphoethanolamine + H+ + Hexadecanoate (n-C16:0) | cytosol | - | 561180.4.peg.1302 | -
Lysophospholipase L1 (2-acylglycerophosphoethanolamine, n-C16:1) | 1-Acyl-sn-glycero-3-phosphoethanolamine (n-C16:1) + H2O → sn-Glycero-3-phosphoethanolamine + H+ + Hexadecenoate (n-C16:1) | cytosol | - | 561180.4.peg.1302 | -
Lysophospholipase L1 (2-acylglycerophosphoethanolamine, n-C18:0) | 1-Acyl-sn-glycero-3-phosphoethanolamine (n-C18:0) + H2O → sn-Glycero-3-phosphoethanolamine + H+ + octadecanoate (n-C18:0) | cytosol | - | 561180.4.peg.1302 | -
Lysophospholipase L1 (2-acylglycerophosphoethanolamine, n-C18:1) | 1-Acyl-sn-glycero-3-phosphoethanolamine (n-C18:1) + H2O → sn-Glycero-3-phosphoethanolamine + H+ + octadecenoate (n-C18:1) | cytosol | - | 561180.4.peg.1302 | -
Lysophospholipase L1 (2-acylglycerophosphoglycerol, n-C12:0) | 1-Acyl-sn-glycero-3-phosphoglycerol (n-C12:0) + H2O → laurate + Glycerophosphoglycerol + H+ | cytosol | - | 561180.4.peg.1302 | -
Glycerophosphodiester phosphodiesterase (Glycerophosphoglycerol) | Glycerophosphoglycerol + H2O → Glycerol 3-phosphate + Glycerol + H+ | cytosol | 3.1.4.46 | 561180.4.peg.1245 or 561180.4.peg.1268 | -
Glycerol dehydrogenase | Glycerol + NAD+ → glycerone + H+ + NADH | cytosol | 1.1.1.6 | 561180.4.peg.410 | -
Lysophospholipase L1 (2-acylglycerophosphoglycerol, n-C14:0) | 1-Acyl-sn-glycero-3-phosphoglycerol (n-C14:0) + H2O → Glycerophosphoglycerol + H+ + tetradecanoate (n-C14:0) | cytosol | - | 561180.4.peg.1302 | -
Lysophospholipase L1 (2-acylglycerophosphoglycerol, n-C14:1) | 1-Acyl-sn-glycero-3-phosphoglycerol (n-C14:1) + H2O → Glycerophosphoglycerol + H+ + tetradecenoate (n-C14:1) | cytosol | - | 561180.4.peg.1302 | -
Lysophospholipase L1 (2-acylglycerophosphoglycerol, n-C16:0) | 1-Acyl-sn-glycero-3-phosphoglycerol (n-C16:0) + H2O → Glycerophosphoglycerol + H+ + Hexadecanoate (n-C16:0) | cytosol | - | 561180.4.peg.1302 | -
Lysophospholipase L1 (2-acylglycerophosphoglycerol, n-C16:1) | 1-Acyl-sn-glycero-3-phosphoglycerol (n-C16:1) + H2O → Glycerophosphoglycerol + H+ + Hexadecenoate (n-C16:1) | cytosol | - | 561180.4.peg.1302 | -
Lysophospholipase L1 (2-acylglycerophosphoglycerol, n-C18:0) | 1-Acyl-sn-glycero-3-phosphoglycerol (n-C18:0) + H2O → Glycerophosphoglycerol + H+ + octadecanoate (n-C18:0) | cytosol | - | 561180.4.peg.1302 | -
Lysophospholipase L1 (2-acylglycerophosphoglycerol, n-C18:1) | 1-Acyl-sn-glycero-3-phosphoglycerol (n-C18:1) + H2O → Glycerophosphoglycerol + H+ + octadecenoate (n-C18:1) | cytosol | - | 561180.4.peg.1302 | -
Lysophospholipase L2 (2-acylglycerophosphotidate, n-C12:0) | 2-dodecanoyl-sn-glycerol 3-phosphate + H2O → laurate + Glycerol 3-phosphate + 2 H+ | cytosol | 3.1.1.5 | 561180.4.peg.1302 | -
Lysophospholipase L2 (2-acylglycerophosphotidate, n-C14:0) | 2-tetradecanoyl-sn-glycerol 3-phosphate + H2O → Glycerol 3-phosphate + 2 H+ + tetradecanoate (n-C14:0) | cytosol | 3.1.1.5 | 561180.4.peg.1302 | -
Lysophospholipase L2 (2-acylglycerophosphotidate, n-C14:1) | 2-tetradec-7-enoyl-sn-glycerol 3-phosphate + H2O → Glycerol 3-phosphate + 2 H+ + tetradecenoate (n-C14:1) | cytosol | 3.1.1.5 | 561180.4.peg.1302 | -
Lysophospholipase L2 (2-acylglycerophosphotidate, n-C16:0) | 2-hexadecanoyl-sn-glycerol 3-phosphate + H2O → Glycerol 3-phosphate + 2 H+ + Hexadecanoate (n-C16:0) | cytosol | 3.1.1.5 | 561180.4.peg.1302 | -
Lysophospholipase L2 (2-acylglycerophosphotidate, n-C16:1) | 2-hexadec-9-enoyl-sn-glycerol 3-phosphate + H2O → Glycerol 3-phosphate + 2 H+ + Hexadecenoate (n-C16:1) | cytosol | - | 561180.4.peg.1302 | -
Lysophospholipase L2 (2-acylglycerophosphotidate, n-C18:0) | 2-octadecanoyl-sn-glycerol 3-phosphate + H2O → Glycerol 3-phosphate + 2 H+ + octadecanoate (n-C18:0) | cytosol | 3.1.1.5 | 561180.4.peg.1302 | -
Lysophospholipase L2 (2-acylglycerophosphotidate, n-C18:1) | 2-octadec-11-enoyl-sn-glycerol 3-phosphate + H2O → Glycerol 3-phosphate + 2 H+ + octadecenoate (n-C18:1) | cytosol | - | 561180.4.peg.1302 | -
Lysophospholipase L2 (2-acylglycerophosphoethanolamine, n-C12:0) | 2-Acyl-sn-glycero-3-phosphoethanolamine (n-C12:0) + H2O → laurate + sn-Glycero-3-phosphoethanolamine + H+ | cytosol | - | 561180.4.peg.1302 | -
Lysophospholipase L2 (2-acylglycerophosphoethanolamine, n-C14:0) | 2-Acyl-sn-glycero-3-phosphoethanolamine (n-C14:0) + H2O → sn-Glycero-3-phosphoethanolamine + H+ + tetradecanoate (n-C14:0) | cytosol | - | 561180.4.peg.1302 | -
Lysophospholipase L2 (2-acylglycerophosphoethanolamine, n-C14:1) | 2-Acyl-sn-glycero-3-phosphoethanolamine (n-C14:1) + H2O → sn-Glycero-3-phosphoethanolamine + H+ + tetradecenoate (n-C14:1) | cytosol | - | 561180.4.peg.1302 | -
Lysophospholipase L2 (2-acylglycerophosphoethanolamine, n-C16:0) | 2-Acyl-sn-glycero-3-phosphoethanolamine (n-C16:0) + H2O → sn-Glycero-3-phosphoethanolamine + H+ + Hexadecanoate (n-C16:0) | cytosol | 3.1.1.5 | 561180.4.peg.1302 | -
Lysophospholipase L2 (2-acylglycerophosphoethanolamine, n-C16:1) | 2-Acyl-sn-glycero-3-phosphoethanolamine (n-C16:1) + H2O → sn-Glycero-3-phosphoethanolamine + H+ + Hexadecenoate (n-C16:1) | cytosol | - | 561180.4.peg.1302 | -
Lysophospholipase L2 (2-acylglycerophosphoethanolamine, n-C18:0) | 2-Acyl-sn-glycero-3-phosphoethanolamine (n-C18:0) + H2O → sn-Glycero-3-phosphoethanolamine + H+ + octadecanoate (n-C18:0) | cytosol | 3.1.1.5 | 561180.4.peg.1302 | -
Lysophospholipase L2 (2-acylglycerophosphoethanolamine, n-C18:1) | 2-Acyl-sn-glycero-3-phosphoethanolamine (n-C18:1) + H2O → sn-Glycero-3-phosphoethanolamine + H+ + octadecenoate (n-C18:1) | cytosol | - | 561180.4.peg.1302 | -
Lysophospholipase L2 (2-acylglycerophosphoglycerol, n-C12:0) | 2-Acyl-sn-glycero-3-phosphoglycerol (n-C12:0) + H2O → laurate + Glycerophosphoglycerol + H+ | cytosol | - | 561180.4.peg.1302 | -
Lysophospholipase L2 (2-acylglycerophosphoglycerol, n-C14:0) | 2-Acyl-sn-glycero-3-phosphoglycerol (n-C14:0) + H2O → Glycerophosphoglycerol + H+ + tetradecanoate (n-C14:0) | cytosol | - | 561180.4.peg.1302 | -
Lysophospholipase L2 (2-acylglycerophosphoglycerol, n-C14:1) | 2-Acyl-sn-glycero-3-phosphoglycerol (n-C14:1) + H2O → Glycerophosphoglycerol + H+ + tetradecenoate (n-C14:1) | cytosol | - | 561180.4.peg.1302 | -
Lysophospholipase L2 (2-acylglycerophosphoglycerol, n-C16:0) | 2-Acyl-sn-glycero-3-phosphoglycerol (n-C16:0) + H2O → Glycerophosphoglycerol + H+ + Hexadecanoate (n-C16:0) | cytosol | - | 561180.4.peg.1302 | -
Lysophospholipase L2 (2-acylglycerophosphoglycerol, n-C16:1) | 2-Acyl-sn-glycero-3-phosphoglycerol (n-C16:1) + H2O → Glycerophosphoglycerol + H+ + Hexadecenoate (n-C16:1) | cytosol | - | 561180.4.peg.1302 | -
Lysophospholipase L2 (2-acylglycerophosphoglycerol, n-C18:0) | 2-Acyl-sn-glycero-3-phosphoglycerol (n-C18:0) + H2O → Glycerophosphoglycerol + H+ + octadecanoate (n-C18:0) | cytosol | - | 561180.4.peg.1302 | -
Lysophospholipase L2 (2-acylglycerophosphoglycerol, n-C18:1) | 2-Acyl-sn-glycero-3-phosphoglycerol (n-C18:1) + H2O → Glycerophosphoglycerol + H+ + octadecenoate (n-C18:1) | cytosol | - | 561180.4.peg.1302 | -